One subsystem of AGORA2 Klebsiella pneumoniae 646 1568, a genome-scale metabolic model of Klebsiella pneumoniae 646 1568, version 2.01: 6 reactions and 10 genes.
Reactions are grouped by the subsystem they have in other AGORA2 strains.

- Acetyl-CoA + cortisol <-> Coenzyme A + Hydrocortisone acetate in the cytoplasm. Acetyl-CoA:cortisol O-acetyltransferase, encoded by WP_002922426.1.
- 5alpha-Cholestan-3-one + Nicotinamide adenine dinucleotide phosphate <-> 4-Cholesten-3-one + proton + Nicotinamide adenine dinucleotide phosphate - reduced in the cytoplasm. 5alpha-cholestan-3-one:NADP+ delta7-oxidoreductase, encoded by WP_004151234.1.
- 25(S)-trihydroxycoprostanoyl-CoA + Nicotinamide adenine dinucleotide <-> 3a,7a-Dihydroxy-5b-24-oxocholestanoyl-CoA + proton + Nicotinamide adenine dinucleotide - reduced in the cytoplasm. 3alpha,7alpha,24-trihydroxy-5beta-cholestanoyl-CoA oxidoreductase (NAD), encoded by J054_RS11090 or WP_071526697.1 or J054_RS00795 or J054_RS20920.
- Water + cholesterol ester <-> R total 2 position + cholesterol + proton in the cytoplasm. cholesterol ester acylhydrolase, encoded by WP_002914112.1.
- 11-deoxycorticosterone <-> 20-Hydroxy-3-oxopregn-4-en-21-al in the cytoplasm. 11-Deoxycorticosterone ketol-isomerase, encoded by J054_RS08115 or WP_002915510.1.
- 3beta-hydroxyandrost-5-en-17-one 3-sulfate(1-) + Water -> 3beta-hydroxyandrost-5-en-17-one + proton + sulfate in the cytoplasm. Steryl-Sulfatase (EC 3.1.6.2), encoded by J054_RS16035. KEGG R03404; MetaNetX MNXR104605.

Genes: WP_002922426.1, WP_004151234.1, J054_RS11090, WP_071526697.1, J054_RS00795, J054_RS20920, WP_002914112.1, J054_RS08115, WP_002915510.1, J054_RS16035

Subsystem: Steroid metabolism